L-isoleucine biosynthesis I (from threonine) in an organism or community that the file does not name
Subsystem of akk_GCF_018847015.1 (Zhangjyfree/fast-mic-manuscript), a genome-scale metabolic model of an organism or community that the file does not name. It holds 24 reactions and 5 genes.

- L-Serine => Pyruvate + NH3 in the cytosol. L-serine ammonia-lyase (EC 4.3.1.19), no gene assigned.
- H+ + 2 Pyruvate => CO2 + ALCTT in the cytosol. pyruvate:pyruvate acetaldehydetransferase (decarboxylating) (EC 2.2.1.6), encoded by NZ_CP072018_1_91.
- ALCTT + TPP <=> Pyruvate + 2-Hydroxyethyl-ThPP in the cytosol. 2-Acetolactate pyruvate-lyase (carboxylating) (EC 2.2.1.6), encoded by NZ_CP072018_1_91.
- H+ + Pyruvate + TPP => CO2 + 2-Hydroxyethyl-ThPP in the cytosol. pyruvate:thiamin diphosphate acetaldehydetransferase (decarboxylating) (EC 2.2.1.6), encoded by NZ_CP072018_1_894 and NZ_CP072018_1_91.
- 2-Hydroxyethyl-ThPP + 2-Oxobutyrate <=> TPP + 2-Aceto-2-hydroxybutanoate in the cytosol. (S)-2-Aceto-2-hydroxybutanoate pyruvate-lyase (carboxylating) (EC 2.2.1.6), encoded by NZ_CP072018_1_91.
- TPP + (2S)-2-hydroxy-2-methyl-3-oxobutanoate <=> Pyruvate + 2-Hydroxyethyl-ThPP in the cytosol. (S)-2-Acetolactate pyruvate-lyase (carboxylating) (EC 2.2.1.6), encoded by NZ_CP072018_1_91.
- H+ + Pyruvate + 2-Oxobutyrate => CO2 + 2-Aceto-2-hydroxybutanoate in the cytosol. pyruvate:2-oxobutanoate acetaldehydetransferase (decarboxylating) (EC 2.2.1.6), encoded by NZ_CP072018_1_91.
- 2-Aceto-2-hydroxybutanoate <=> (R)-3-Hydroxy-3-methyl-2-oxopentanoate in the cytosol. (S)-2-Aceto-2-hydroxybutanoate:NADP+ oxidoreductase (isomerizing) (EC 1.1.1.86), encoded by NZ_CP072018_1_1601.
- NADP + 2,3-Dihydroxy-3-methylvalerate <=> H+ + NADPH + (R)-3-Hydroxy-3-methyl-2-oxopentanoate in the cytosol. (R)-2,3-Dihydroxy-3-methylpentanoate:NADP+ oxidoreductase (isomerizing) (EC 1.1.1.86), encoded by NZ_CP072018_1_1601.
- H+ + NADPH + 2-Aceto-2-hydroxybutanoate <=> NADP + 2,3-Dihydroxy-3-methylvalerate in the cytosol. ketol-acid reductoisomerase (2-Acetolactate) (EC 1.1.1.86), encoded by NZ_CP072018_1_1601.
- 2,3-Dihydroxy-3-methylvalerate => H2O + 3MOP in the cytosol. (R)-2,3-Dihydroxy-3-methylpentanoate hydro-lyase (EC 4.2.1.9), encoded by NZ_CP072018_1_1285.
- 2-Oxoglutarate + L-Isoleucine <=> L-Glutamate + 3MOP in the cytosol. L-Isoleucine:2-oxoglutarate aminotransferase (EC 2.6.1.42), no gene assigned.
- 2-Oxoglutarate + L-Leucine <=> L-Glutamate + 4MOP in the cytosol. L-Leucine:2-oxoglutarate aminotransferase (EC 2.6.1.42), no gene assigned.
- 2-Oxoglutarate + L-Valine <=> L-Glutamate + 3-Methyl-2-oxobutanoate in the cytosol. L-Valine:2-oxoglutarate aminotransferase (EC 2.6.1.42), no gene assigned.
- 2,3-Dihydroxy-3-methylvalerate => H2O + (R)-2-Oxo-3-methylpentanoate in the cytosol. dihydroxy-acid dehydratase (2,3-dihydroxy-3-methylpentanoate) (EC 4.2.1.9), encoded by NZ_CP072018_1_1285.
- H+ + 2 Pyruvate => CO2 + (2S)-2-hydroxy-2-methyl-3-oxobutanoate in the cytosol. pyruvate:pyruvate acetaldehydetransferase (decarboxylating) (EC 2.2.1.6), encoded by NZ_CP072018_1_91.
- NADP + (2R)-2,3-dihydroxy-3-methylbutanoate <=> H+ + NADPH + (2S)-2-hydroxy-2-methyl-3-oxobutanoate in the cytosol. (R)-2,3-Dihydroxy-3-methylbutanoate:NADP+ oxidoreductase (isomerizing) (EC 1.1.1.86), encoded by NZ_CP072018_1_1601.
- (2S)-2-hydroxy-2-methyl-3-oxobutanoate <=> 2-Oxo-3-hydroxyisovalerate in the cytosol. (S)-2-Acetolactate methylmutase (EC 1.1.1.86), encoded by NZ_CP072018_1_1601.
- NADP + 2,3-Dihydroxy-isovalerate <=> H+ + NADPH + 2-Oxo-3-hydroxyisovalerate in the cytosol. (R)-2,3-Dihydroxy-3-methylbutanoate:NADP+ oxidoreductase (isomerizing) (EC 1.1.1.86), encoded by NZ_CP072018_1_1601.
- H+ + ALCTT + NADPH => NADP + 2,3-Dihydroxy-isovalerate in the cytosol. 2,3-Dihydroxy-3-methylbutanoate:NADP+ oxidoreductase (isomerizing) (EC 1.1.1.86), encoded by NZ_CP072018_1_1601.
- 2,3-Dihydroxy-isovalerate => H2O + 3-Methyl-2-oxobutanoate in the cytosol. 2,3-Dihydroxy-3-methylbutanoate hydro-lyase (EC 4.2.1.9), encoded by NZ_CP072018_1_1285.
- L-Threonine => NH3 + 2-Oxobutyrate in the cytosol. L-threonine ammonia-lyase (2-oxobutanoate-forming) (EC 4.3.1.19), encoded by NZ_CP072018_1_676.
- (2R)-2,3-dihydroxy-3-methylbutanoate => H2O + 3-Methyl-2-oxobutanoate in the cytosol. (R)-2,3-Dihydroxy-3-methylbutanoate hydro-lyase (EC 4.2.1.9), encoded by NZ_CP072018_1_1285.
- H2O + 2-iminiopropanoate => Pyruvate + NH3 in the cytosol. 2-iminopropanoate deaminase (EC 3.5.99.10), no gene assigned.

Genes: NZ_CP072018_1_91, NZ_CP072018_1_894, NZ_CP072018_1_676, NZ_CP072018_1_1285, NZ_CP072018_1_1601